One subsystem of Halomonas_elongata_ModelV2 (EnuhBlaise/Halomonas-elongata-Genome-Scale-Model), a genome-scale metabolic model of Halomonas elongata: 3 reactions and 4 genes.
The model file names no subsystems; reactions are grouped by the subsystem or pathway that their identifiers have in BiGG, VMH, KEGG or MetaCyc, so a group may be only a fragment of its pathway.

1. L-alanine dehydrogenase, EC 1.4.1.1
   L-Alanine + H2O + Nicotinamide adenine dinucleotide → H+ + Nicotinamide adenine dinucleotide - reduced + Ammonium + Pyruvate  (cytosol)
   Genes: fig_6666666_879901_peg_2295

2. Ornithine transacetylase, EC 2.3.1.35
   N2-Acetyl-L-ornithine + L-Glutamate ⇌ N-Acetyl-L-glutamate + Ornithine  (cytosol)
   Genes: fig_6666666_879901_peg_1948 or fig_6666666_879901_peg_2077

3. Phosphoserine:homoserine phosphotransferase
   L-Homoserine + O-Phospho-L-serine → O-Phospho-L-homoserine + L-Serine  (cytosol)
   Genes: fig_6666666_879901_peg_2964

Subsystem: Amino Acid Metabolism